A KEGG organism pathway
Organism: Burkholderia sp. PAMC 28687 (Prokaryotes > Bacteria > Betaproteobacteria > Burkholderia)
The steps and any description are KEGG's general ones. This genome's genes are matched to them by orthology.

[Reaction sequence 1]
Step 1: Nitrate => Nitrite. Nitrite + Acceptor + H2O <=> Nitrate + Reduced acceptor (R00798, EC 1.7.99.-). Catalysed by nitrate reductase / nitrite oxidoreductase, beta subunit: narH (AX768_27195); nitrate reductase gamma subunit: AX768_27205; nitrate reductase (cytochrome), electron transfer subunit: AX768_09625. Alternatively: Nitrate + Hydroquinone <=> Nitrite + Quinone + H2O (R09497, EC 1.7.5.1). Catalysed by nitrate reductase / nitrite oxidoreductase, beta subunit: narH; nitrate reductase gamma subunit: AX768_27205.
Step 2: Nitrite => Ammonia. Ammonia + 3 NAD+ + 2 H2O <=> Nitrite + 3 NADH + 3 H+ (R00787, EC 1.7.1.15). Catalysed by nitrite reductase (NADH) large subunit: AX768_23490; nitrite reductase (NADH) small subunit: AX768_23495.

The pathway described above: Nitrogen cycle - Burkholderia sp. PAMC 28687
KEGG pathway bui01310
Class: Pathway map
